Tyrosine metabolism in Saccharomyces cerevisiae S288C
Subsystem of CEN.PK113-7D (cdanielmachado/yeast_36_strains), a genome-scale metabolic model of Saccharomyces cerevisiae S288C. It holds 6 reactions and 2 genes.
The model file names no subsystems; reactions are grouped by the subsystem or pathway that their identifiers have in BiGG, VMH, KEGG or MetaCyc, so a group may be only a fragment of its pathway.

- 3-(4-Hydroxyphenyl)pyruvate + O2 => CO2 + Homogentisate in the cytosol. 4 Hydroxyphenylpyruvateoxygen oxidoreductase (EC 1.13.11.27), no gene assigned.
- Homogentisate + O2 => 4 Maleylacetoacetate + H+ in the cytosol. Homogentisateoxygen 1 2 oxidoreductase  decyclizing (EC 1.13.11.5), no gene assigned.
- 4 Maleylacetoacetate => 4 Fumarylacetoacetate in the cytosol. Maleylacetoacetate isomerase (EC 5.2.1.2), no gene assigned.
- 4 Fumarylacetoacetate + H2O => Acetoacetate + Fumarate + H+ in the cytosol. Fumarylacetoacetase (EC 3.7.1.2), no gene assigned.
- Formaldehyde + Reduced glutathione + NAD+ <=> S-Formylglutathione + H+ + NADH in the cytosol. Formaldehyde dehydrogenase (EC 1.1.1.284, 1.2.1.1), encoded by SFA1.
- 3-(4-Hydroxyphenyl)pyruvate + L-Glutamate => 2-Oxoglutarate + L-Tyrosine in the mitochondria. Tyrosine transaminase  irreversible  mitochondrial (EC 2.6.1.1, 2.6.1.5, 2.6.1.57), encoded by AAT1.